One subsystem of Gut microbiome atlas model msp_0474, a genome-scale metabolic model of Dakarella massiliensis (metagenomic species pangenome msp_0474): 5 reactions.
The model file names no subsystems; reactions are grouped by the subsystem or pathway that their identifiers have in BiGG, VMH, KEGG or MetaCyc, so a group may be only a fragment of its pathway.

1. rxn07352, EC 2.1.1.-
   S-Adenosyl-L-methionine + 3,4-Dehydrorhodopin => S-Adenosyl-homocysteine + H+ + Anhydrorhodovibrin  (cytosol)

2. rxn07355, EC 2.1.1.-
   S-Adenosyl-L-methionine + Hydroxyspirilloxanthin => S-Adenosyl-homocysteine + H+ + Spirilloxanthin  (cytosol)

3. rxn07358, EC 2.1.1.-
   S-Adenosyl-L-methionine + Rhodopin => S-Adenosyl-homocysteine + H+ + 3,4-Dihydroanhydrorhodovibrin  (cytosol)

4. rxn07360, EC 2.1.1.-
   S-Adenosyl-L-methionine + 3',4'-Dihydrorhodovibrin => S-Adenosyl-homocysteine + H+ + 3,4,3',4'-Tetrahydrospirilloxanthin  (cytosol)

5. rxn07366, EC 2.1.1.-
   S-Adenosyl-L-methionine + Demethylspheroidene => S-Adenosyl-homocysteine + H+ + Spheroidene  (cytosol)

Subsystem: Carotenoid biosynthesis